One subsystem of target_model_Cluster16_t1pks_otherks_t2pks (kaist-sbml/gem), a genome-scale metabolic model of an organism or community that the file does not name: 4 reactions and 1 gene.

- H2O + 1,3,4,6-Tetrachloro-1,4-cyclohexadiene ⇌ Chloride + 2,4,5-Trichloro-2,5-cyclohexadiene-1-ol + H+ in the cytoplasm. 1,3,4,6-tetrachloro-1,4-cyclohexadiene chlorohydrolase, encoded by SAP1_RS24755.
- H2O + 2,4,5-Trichloro-2,5-cyclohexadiene-1-ol ⇌ Chloride + 2,5-Dichloro-2,5-cyclohexadiene-1,4-diol + H+ in the cytoplasm. rxn03671, encoded by SAP1_RS24755.
- H2O + beta-1,2,3,4,5,6-Hexachlorocyclohexane ⇌ Chloride + H+ + beta-2,3,4,5,6-Pentachlorocyclohexanol in the cytoplasm. beta-hexachlorocyclohexane halidohydrolase, encoded by SAP1_RS24755.
- beta-2,3,4,5,6-Pentachlorocyclohexanol + H2O ⇌ beta-2,3,5,6-Tetrachloro-1,4-cyclohexanediol + Chloride + H+ in the cytoplasm. beta-2,3,4,5,6-Pentachlorocyclohexanol halidohydrolase, encoded by SAP1_RS24755.

Subsystem: Chlorocyclohexane and chlorobenzene degradation